One subsystem of AGORA 1.03 Escherichia sp. 1_1_43, a genome-scale metabolic model of Escherichia sp. 1_1_43: 26 reactions and 21 genes.

reaction | equation | compartment | EC | gene rule | PMID
6-phospho-beta-glucosidase | Water + Salicin 6-phosphate => 2-(Hydroxymethyl)phenol + D-Glucose 6-phosphate | cytosol | 3.2.1.86 | 457400.3.peg.1250 or 457400.3.peg.1796 | -
alpha-D-Glucose 6-phosphate ketol-isomerase | D-Glucose 6-phosphate <=> beta-D-glucose 6-phosphate | cytosol | 5.1.3.15, 5.3.1.9 | 457400.3.peg.294 | -
beta-D-Glucose 6-phosphate ketol-isomerase | beta-D-glucose 6-phosphate <=> D-Fructose 6-phosphate | cytosol | 5.3.1.9 | 457400.3.peg.294 | -
Phosphofructokinase | ATP + D-Fructose 6-phosphate => ADP + D-Fructose 1,6-bisphosphate + proton | cytosol | 2.7.1.11 | 457400.3.peg.2020 | -
Fructose-Bisphosphate Aldolase | D-Fructose 1,6-bisphosphate <=> Dihydroxyacetone phosphate + Glyceraldehyde 3-phosphate | cytosol | 4.1.2.13 | 457400.3.peg.1273 | -
Triose-Phosphate Isomerase | Dihydroxyacetone phosphate <=> Glyceraldehyde 3-phosphate | cytosol | 5.3.1.1 | 457400.3.peg.2024 | -
Glyceraldehyde-3-Phosphate Dehydrogenase | Glyceraldehyde 3-phosphate + Nicotinamide adenine dinucleotide + hydrogenphosphate <=> 3-Phospho-D-glyceroyl phosphate + proton + Nicotinamide adenine dinucleotide - reduced | cytosol | 1.2.1.12, 1.2.1.59 | - | -
Phosphoglycerate Kinase | 3-Phospho-D-glycerate + ATP <=> 3-Phospho-D-glyceroyl phosphate + ADP | cytosol | 2.7.2.3 | 457400.3.peg.1274 | -
Fructose-Bisphosphatase | D-Fructose 1,6-bisphosphate + Water => D-Fructose 6-phosphate + hydrogenphosphate | cytosol | 3.1.3.11 | 457400.3.peg.1278 or 457400.3.peg.2030 or 457400.3.peg.517 | -
Glucose-6-Phosphate Isomerase | D-Glucose 6-phosphate <=> D-Fructose 6-phosphate | cytosol | 5.3.1.9 | 457400.3.peg.294 | -
Salicin 6 phosphate glucohydrolase | Water + Salicin 6-phosphate => 2-(Hydroxymethyl)phenol + beta-D-glucose 6-phosphate | cytosol | - | 457400.3.peg.1250 or 457400.3.peg.1796 or 457400.3.peg.696 | -
Arbutin 6-phosphate glucohydrolase | Arbutin 6-phosphate + Water => D-Glucose 6-phosphate + Hydroquinone | cytosol | 3.2.1.86 | 457400.3.peg.1250 or 457400.3.peg.1796 | -
Arbutin 6-phosphate glucohydrolase | Arbutin 6-phosphate + Water => beta-D-glucose 6-phosphate + Hydroquinone | cytosol | - | 457400.3.peg.1250 or 457400.3.peg.1796 or 457400.3.peg.696 | -
Acetyl Coenzyme A Synthetase | acetate + ATP + Coenzyme A => Acetyl-CoA + AMP + Diphosphate | cytosol | 6.2.1.1 | 457400.3.peg.347 | -
pyruvate dehydrogenase (dihydrolipoamide) reversible | S-Acetyldihydrolipoamide + Coenzyme A <=> Acetyl-CoA + dihydrolipoamide | cytosol | 2.3.1.12, 2.3.1.168 | 457400.3.peg.195 | -
pyruvate dehydrogenase (dihydrolipoamide dehydrogenase) | dihydrolipoamide + Nicotinamide adenine dinucleotide => proton + lipoamide + Nicotinamide adenine dinucleotide - reduced | cytosol | - | 457400.3.peg.196 or 457400.3.peg.196 | -
pyruvate dehydrogenase (lipoamide) | proton + lipoamide + pyruvate => S-Acetyldihydrolipoamide + carbon dioxide | cytosol | 1.2.4.1 | - | -
alcohol dehydrogenase (ethanol) | ethanol + Nicotinamide adenine dinucleotide <=> acetaldehyde + proton + Nicotinamide adenine dinucleotide - reduced | cytosol | 1.1.1.1, 1.1.1.71 | 457400.3.peg.1651 or 457400.3.peg.549 | -
6-phospho-beta-glucosidase | 6-Phospho-beta-D-glucosyl-(1,4)-D-glucose + Water => D-Glucose 6-phosphate + D-glucose | cytosol | - | 457400.3.peg.1250 or 457400.3.peg.1796 | -
Hexokinase (D-Glucose:ATP) | ATP + D-glucose => ADP + D-Glucose 6-phosphate + proton | cytosol | 2.7.1.1, 2.7.1.2 | - | -
Enolase | D-Glycerate 2-phosphate <=> Water + Phosphoenolpyruvate | cytosol | 4.2.1.11 | 457400.3.peg.769 | -
Pyruvate Kinase | ADP + proton + Phosphoenolpyruvate => ATP + pyruvate | cytosol | 2.7.1.40 | - | -
L-Lactate Dehydrogenase | (S)-lactate + Nicotinamide adenine dinucleotide <=> proton + Nicotinamide adenine dinucleotide - reduced + pyruvate | cytosol | 1.1.1.27 | 457400.3.peg.1670 | -
glucose-1-phosphate adenylyltransferase | ATP + D-Glucose 1-phosphate + proton => ADP alpha-D-glucoside(2-) + Diphosphate | cytosol | 2.7.7.27 | 457400.3.peg.1479 | -
Phosphofructokinase | ATP + D-Tagatose 6-phosphate => ADP + proton + D-Tagatose 1,6-biphosphate | cytosol | 2.7.1.11, 2.7.1.144, 2.7.1.56 | 457400.3.peg.2020 | -
Phosphoglycerate Mutase | D-Glycerate 2-phosphate <=> 3-Phospho-D-glycerate | cytosol | 5.4.2.1, 5.4.2.11, 5.4.2.12 | 457400.3.peg.1678 or 457400.3.peg.71 | -

Subsystem: Glycolysis/gluconeogenesis